Histidine metabolism in Neisseria meningitidis MC58
Subsystem of Neisseria meningitidis MC58 (ModelSEED/ProjectNotebooks), a genome-scale metabolic model of Neisseria meningitidis MC58. It holds 10 reactions and 11 genes.
The model file names no subsystems; reactions are grouped by the subsystem or pathway that their identifiers have in BiGG, VMH, KEGG or MetaCyc, so a group may be only a fragment of its pathway.

1. 1-(5-Phospho-D-ribosyl)-ATP:pyrophosphate phosphoribosyl-transferase, EC 2.4.2.17
   ATP + PRPP → PPi + Phosphoribosyl-ATP  (cytosol)
   Genes: peg_1519 and peg_790

2. Phosphoribosyl-ATP pyrophosphohydrolase, EC 3.6.1.31
   H2O + Phosphoribosyl-ATP → PPi + Phosphoribosyl-AMP  (cytosol)
   Genes: peg_581 and peg_604

3. 1-(5-phospho-D-ribosyl)-AMP 1,6-hydrolase, EC 3.5.4.19
   H2O + Phosphoribosyl-AMP ⇌ phosphoribosylformiminoaicar-phosphate  (cytosol)
   Genes: peg_581 and peg_604

4. N-(5'-Phospho-D-ribosylformimino)-5-amino-1-, EC 5.3.1.16
   phosphoribosylformiminoaicar-phosphate ⇌ phosphoribulosylformimino-AICAR-phosphate  (cytosol)
   Genes: peg_606

5. Imidazole-glycerol-3-phosphate synthase, EC 2.4.2.-, 4.1.3.-, 4.3.2.10
   L-Glutamine + phosphoribulosylformimino-AICAR-phosphate → AICAR + L-Glutamate + D-erythro-imidazol-glycerol-phosphate + H+  (cytosol)
   Genes: peg_607 and peg_605

6. 5-Amino-2-oxopentanoate:2-oxoglutarate aminotransferase, EC 2.6.1.9
   L-histidinol-phosphate + 2-Oxoglutarate ⇌ imidazole acetol-phosphate + L-Glutamate  (cytosol)
   Genes: peg_1522

7. D-erythro-1-(Imidazol-4-yl)glycerol 3-phosphate hydro-lyase, EC 4.2.1.19
   D-erythro-imidazol-glycerol-phosphate → imidazole acetol-phosphate + H2O  (cytosol)
   Genes: peg_1523

8. L-Histidinol-phosphate phosphohydrolase, EC 3.1.3.15
   L-histidinol-phosphate + H2O → L-Histidinol + Phosphate + H+  (cytosol)
   Genes: peg_1958

9. L-Histidinol:NAD+ oxidoreductase, EC 1.1.1.23
   L-Histidinol + NAD ⇌ L-Histidinal + NADH + H+  (cytosol)
   Genes: peg_1521

10. L-Histidinal:NAD+ oxidoreductase, EC 1.1.1.23
   H2O + L-Histidinal + NAD ⇌ NADH + L-Histidine + 2 H+  (cytosol)
   Genes: peg_1521

Genes: peg_606, peg_1519, peg_790, peg_1522, peg_1958, peg_1521, peg_581, peg_604, peg_1523, peg_607, peg_605